output_orthofinder_from_sf301 (PaulineGHG/aucomana): heme b biosynthesis I (aerobic)
Organism: an organism or community that the file does not name
3 reactions and 4 genes.

- protoheme + 2 H+ ⇌ protoporphyrin IX + Fe2+ in the cytosol. ferrochelatase, encoded by EcHS_A0552.
- protoporphyrinogen IX + 3 dioxygen → protoporphyrin IX + 3 hydrogen peroxide in the cytosol. HemY protein, encoded by (EcHS_A4022) or (EcHS_A4073).
- uroporphyrinogen-III + 4 H+ → coproporphyrinogen III + 4 CO2 in the cytosol. uroporphyrinogen decarboxylase, encoded by EcHS_A4231.